Organism: Rattus norvegicus
Category: Metabolic
Propagated by homology from PW022098

Description
A triglyceride (TG, triacylglycerol, TAG, or triacylglyceride) is an ester derived from glycerol and three fatty acids. Triglycerides are the main constituents of body fat in humans and other animals, as well as vegetable fat. They are also present in the blood to enable the bidirectional transference of adipose fat and blood glucose from the liver, and are a major component of human skin oils. (Wikipedia) De novo biosynthesis of triglycerides is also known as the phosphatidic acid pathway, and it is mainly associated with the liver and adipose tissue. All membrane-localized enzymes are coloured dark green in the image. First, dihydroxyacetone phosphate (or glycerone phosphate) from glycolysis is used by the cytosolic enzyme glycerol-3-phosphate dehydrogenase [NAD(+)] to synthesize sn-glycerol 3-phosphate. Second, the mitochondrial outer membrane enzyme glycerol-3-phosphate acyltransferase esterifies an acyl-group to the sn-1 position of sn-glycerol 3-phosphate to form 1-acyl-sn-glycerol 3-phosphate (lysophosphatidic acid or LPA). The next three steps are localized to the endoplasmic reticulum membrane. The enzyme 1-acyl-sn-glycerol-3-phosphate acyltransferase converts LPA into phosphatidic acid (1,2-diacyl-sn-glycerol 3-phosphate) by esterifying an acyl-group to the sn-2 position of the glycerol backbone. Next, magnesium-dependent phosphatidate phosphatase catalyzes the conversion of phosphatidic acid into diacylglycerol. Last, the enzyme diacylglycerol O-acyltransferase synthesizes triacylglycerol from diacylglycerol and a fatty acyl-CoA.

Reactions among these elements
1. PA(16:1(9Z)/16:0) + Water => DG(16:1(9Z)/16:0/0:0) + Phosphate; enzyme: Phosphatidate phosphatase
2. DG(16:1(9Z)/16:0/0:0) + Docosadienoyl-CoA => TG(16:1(9Z)/16:0/22:2(13Z,16Z)) + Coenzyme A; enzyme: Diacylglycerol O-acyltransferase
3. Dihydroxyacetone phosphate + NADH => Glycerol 3-phosphate + NAD; enzyme: Glycerol-3-phosphate dehydrogenase [NAD(+)], cytoplasmic
4. Palmitoleyl-CoA + Glycerol 3-phosphate => Coenzyme A + LysoPA(16:1(9Z)/0:0); enzyme: Glycerol-3-phosphate acyltransferase (Gpat2), glycerol-3-phosphate acyltransferase

Proteins
Glycerol-3-phosphate dehydrogenase [NAD(+)], cytoplasmic (Gpd1, Q5I0F4)

Metabolites
Coenzyme A; DG(16:1(9Z)/16:0/0:0); Dihydroxyacetone phosphate; Docosadienoyl-CoA; Glycerol 3-phosphate; Hydrogen Ion; LysoPA(16:1(9Z)/0:0); NAD; NADH; PA(16:1(9Z)/16:0); Palmitoleyl-CoA; Phosphate; TG(16:1(9Z)/16:0/22:2(13Z,16Z)); Water

Pathway: De Novo Triacylglycerol Biosynthesis TG(16:1(9Z)/16:0/22:2(13Z,16Z)) (PW172422)